One subsystem of FNEB6-bin-4 (celawson87/reverseEcology), a genome-scale metabolic model of an organism or community that the file does not name: 14 reactions and 23 genes.
The model file names no subsystems; reactions are grouped by the subsystem or pathway that their identifiers have in BiGG, VMH, KEGG or MetaCyc, so a group may be only a fragment of its pathway.

1. ATP:D-ribose 5-phosphotransferase, EC 2.7.1.15
   ATP + D-Ribose <-> ADP + H+ + ribose-5-phosphate  (cytosol)
   Genes: FNEB6-bin-4_CDS_2761

2. D ribose 5 phosphate aldose ketose isomerase, EC 5.3.1.6
   ribose-5-phosphate <-> D-Ribulose5-phosphate  (cytosol)
   Genes: FNEB6-bin-4_CDS_3356 or FNEB6-bin-4_CDS_2728 or FNEB6-bin-4_CDS_4049 or FNEB6-bin-4_CDS_4309

3. D-Ribulose-5-phosphate 3-epimerase, EC 5.1.3.1
   D-Ribulose5-phosphate <-> D-Xylulose5-phosphate  (cytosol)
   Genes: FNEB6-bin-4_CDS_3905 or FNEB6-bin-4_CDS_4899

4. Sedoheptulose 7 phosphate D glyceraldehyde 3 phosphate glycolaldehyde transferase, EC 2.2.1.1
   Glyceraldehyde3-phosphate + Sedoheptulose7-phosphate <-> ribose-5-phosphate + D-Xylulose5-phosphate  (cytosol)
   Genes: (FNEB6-bin-4_CDS_5190 or FNEB6-bin-4_CDS_4023) or FNEB6-bin-4_CDS_4553 or FNEB6-bin-4_CDS_4552

5. ATP D ribose 5 phosphate diphosphotransferase, EC 2.7.6.1
   ATP + ribose-5-phosphate <-> AMP + H+ + PRPP  (cytosol)
   Genes: FNEB6-bin-4_CDS_3660

6. 2 deoxy D ribose 5 phosphate acetaldehyde lyase D glyceraldehyde 3 phosphate forming, EC 4.1.2.4
   deoxyribose-5-phosphate <-> Acetaldehyde + Glyceraldehyde3-phosphate  (cytosol)
   Genes: FNEB6-bin-4_CDS_4133

7. sedoheptulose 7 phosphate D glyceraldehyde 3 phosphate glyceronetransferase, EC 2.2.1.2
   Glyceraldehyde3-phosphate + Sedoheptulose7-phosphate <-> D-fructose-6-phosphate + D-Erythrose4-phosphate  (cytosol)
   Genes: FNEB6-bin-4_CDS_5189 or FNEB6-bin-4_CDS_4706

8. Deoxyribokinase, EC 2.7.1.15
   ADP + H+ + deoxyribose-5-phosphate <-> ATP + Thyminose  (cytosol)
   Genes: FNEB6-bin-4_CDS_2761

9. beta-D-Glucose-6-phosphate:NADP+ 1-oxoreductase, EC 1.1.1.49
   NADP + beta-D-Glucose 6-phosphate <-> NADPH + H+ + 6-phospho-D-glucono-1-5-lactone  (cytosol)
   Genes: FNEB6-bin-4_CDS_5187

10. 6-Phospho-D-glucono-1,5-lactone lactonohydrolase, EC 3.1.1.31
   H2O + 6-phospho-D-glucono-1-5-lactone -> H+ + 6-Phospho-D-gluconate  (cytosol)
   Genes: FNEB6-bin-4_CDS_5185

11. 6-Phospho-D-gluconate:NADP+ 2-oxidoreductase (decarboxylating), EC 1.1.1.351, 1.1.1.44
   NADP + 6-Phospho-D-gluconate -> NADPH + CO2 + D-Ribulose5-phosphate  (cytosol)
   Genes: FNEB6-bin-4_CDS_4509

12. ATP:D-Gluconate 6-phosphotransferase, EC 2.7.1.12
   ATP + GLCN <-> ADP + H+ + 6-Phospho-D-gluconate  (cytosol)
   Genes: (FNEB6-bin-4_CDS_4787 or FNEB6-bin-4_CDS_4510) or (FNEB6-bin-4_CDS_4510 or FNEB6-bin-4_CDS_4787)

13. D-Glucono-1,5-lactone lactonohydrolase, EC 3.1.1.17
   H2O + Gluconolactone -> H+ + GLCN  (cytosol)
   Genes: FNEB6-bin-4_CDS_3584

14. D-Gluconate:(acceptor) 2-oxidoreductase, EC 1.1.99.3
   FAD + H+ + GLCN <-> 2-Dehydro-D-gluconate + FADH2  (cytosol)
   Genes: FNEB6-bin-4_CDS_3631 or FNEB6-bin-4_CDS_3653

Genes: FNEB6-bin-4_CDS_3356, FNEB6-bin-4_CDS_2728, FNEB6-bin-4_CDS_4049, FNEB6-bin-4_CDS_4309, FNEB6-bin-4_CDS_2761, FNEB6-bin-4_CDS_3905, FNEB6-bin-4_CDS_4899, FNEB6-bin-4_CDS_5185, FNEB6-bin-4_CDS_5189, FNEB6-bin-4_CDS_4706, FNEB6-bin-4_CDS_4133, FNEB6-bin-4_CDS_3660, FNEB6-bin-4_CDS_4509, FNEB6-bin-4_CDS_3631, FNEB6-bin-4_CDS_3653, FNEB6-bin-4_CDS_5190, FNEB6-bin-4_CDS_4023, FNEB6-bin-4_CDS_4553, FNEB6-bin-4_CDS_4552, FNEB6-bin-4_CDS_4787, FNEB6-bin-4_CDS_4510, FNEB6-bin-4_CDS_5187, FNEB6-bin-4_CDS_3584

Subsystem: Pentose phosphate pathway